A KEGG organism pathway
Organism: Colwellia sp. PAMC 20917 (Prokaryotes > Bacteria > other Gammaproteobacteria > Colwellia)
Derived from the reference map by orthology, which does not show that the pathway is active here.

Reactions:
- UDP-glucose => UDP-glucuronate. UDP-glucose + H2O + 2 NAD+ <=> UDP-glucuronate + 2 NADH + 2 H+ (R00286, EC 1.1.1.22). Catalysed by UDPglucose 6-dehydrogenase: A3Q34_09425.
- D-Glucuronolactone <=> D-Glucarate. D-Glucuronolactone + NAD+ + 2 H2O <=> D-Glucarate + NADH + H+ (R02957, EC 1.2.1.3). Catalysed by aldehyde dehydrogenase (NAD+): A3Q34_02425, A3Q34_17635.
- 2,5-Dioxopentanoate <=> 2-Oxoglutarate. 2,5-Dioxopentanoate + NADP+ + H2O <=> 2-Oxoglutarate + NADPH + H+ (R00264, EC 1.2.1.3). Catalysed by aldehyde dehydrogenase (NAD+): A3Q34_02425, A3Q34_17635.

Name of this pathway: Ascorbate and aldarate metabolism - Colwellia sp. PAMC 20917
KEGG pathway coz00053
Class: Metabolism > Carbohydrate metabolism
